Reactions with no subsystem in Lactobacillus sp. UMNPBX15 (part 1 of 2)
Subsystem of Lactobacillus sp. UMNPBX15 (Tjmoutinho/Lactobacillus), a genome-scale metabolic model of Lactobacillus sp. UMNPBX15. It holds 252 reactions and 186 genes.

- H2O + N-Acyl-L-aspartate <-> L-Aspartate + Carboxylic acid in the cytosol. N-Acyl-L-aspartate amidohydrolase (EC 3.5.1.15), encoded by 2042032_._3_._peg_._2059.
- H2O + gly-asp-L <-> Glycine + L-Aspartate in the cytosol. aminopeptidase (EC 3.4.13.18), encoded by 2042032_._3_._peg_._607 or 2042032_._3_._peg_._1429.
- H2O + Gly-Phe <-> Glycine + L-Phenylalanine in the cytosol. Gly-Phe aminopeptidase (EC 3.4.11.2), encoded by 2042032_._3_._peg_._607 or 2042032_._3_._peg_._1429.
- H2O + L-alanylglycine <-> Glycine + L-Alanine in the cytosol. aminopeptidase (EC 3.4.13.18), encoded by 2042032_._3_._peg_._607 or 2042032_._3_._peg_._1429.
- H2O + Gly-Tyr <-> Glycine + L-Tyrosine in the cytosol. Gly-Try aminopeptidase (EC 3.4.11.2), encoded by 2042032_._3_._peg_._607 or 2042032_._3_._peg_._1429.
- H2O + Gly-Gln <-> Glycine + L-Glutamine in the cytosol. aminopeptidase (EC 3.4.13.18), encoded by 2042032_._3_._peg_._607 or 2042032_._3_._peg_._1429.
- H2O + Gly-Cys <-> Glycine + L-Cysteine in the cytosol. Gly-Cys aminopeptidase (EC 3.4.11.2), encoded by 2042032_._3_._peg_._607 or 2042032_._3_._peg_._1429.
- H2O + gly-glu-L <-> L-Glutamate + Glycine in the cytosol. methionyl aminopeptidase, encoded by 2042032_._3_._peg_._607 or 2042032_._3_._peg_._1429.
- ATP + L-Glutamate + 10-Formyltetrahydrofolate -> ADP + Phosphate + H+ + 10-Formyl-THF-L-glutamate in the cytosol. 10-Formyltetrahydrofolate:L-glutamate ligase (ADP-forming) (EC 6.3.2.12, 6.3.2.17), encoded by 2042032_._3_._peg_._1826 and 2042032_._3_._peg_._1826.
- H2O + ala-L-glu-L <-> L-Glutamate + L-Alanine in the cytosol. methionyl aminopeptidase, encoded by 2042032_._3_._peg_._607 or 2042032_._3_._peg_._1429.
- 2-Oxoglutarate + 4-Hydroxy-L-glutamate <-> L-Glutamate + 4-Hydroxy-2-oxoglutarate in the cytosol. 4-Hydroxy-L-glutamate:2-oxoglutarate aminotransferase (EC 2.6.1.23), encoded by 2042032_._3_._peg_._483.
- ATP + L-Glutamate + H+ <-> ADP + L-Glutamyl 1-phosphate in the cytosol. ATP:L-glutamate 1-phosphotransferase (EC 2.7.2.13), encoded by 2042032_._3_._peg_._523.
- 41.2914 ATP + 0.00793966 NAD + 0.00793966 NADP + 0.00793966 CoA + 0.00793966 FAD + 0.00793966 Pyridoxal phosphate + 0.00793966 S-Adenosyl-L-methionine + 0.261005 L-Glutamate + 0.00793966 Heme + 0.00793966 Mn2+ + 0.409331 Glycine + 0.00793966 Zn2+ + 0.267561 L-Alanine + 0.0424026 GTP + 0.323695 L-Lysine + 0.148326 L-Aspartate + 0.00793966 GSH + 0.00793966 Sulfate + 0.193398 L-Arginine + 0.0261242 CTP + 0.261005 L-Glutamine + 0.216753 L-Serine + 0.00793966 TPP + 0.00793966 Cu2+ + 0.113498 L-Methionine + 0.0282247 UTP + 0.00793966 Ca2+ + 0.0544956 L-Tryptophan + 0.176189 L-Phenylalanine + 41.257 H+ + 0.11104 L-Tyrosine + 0.056954 L-Cysteine + 0.00793966 Tetrahydrofolate + 0.00793966 Cl- + 0.34746 L-Leucine + 0.0169728 dATP + 0.00793966 Putrescine + 0.0819482 L-Histidine + 0.161028 L-Proline + 0.148326 L-Asparagine + 0.00793966 Co2+ + 0.307716 L-Valine + 0.186842 L-Threonine + 0.00793966 Calomide + 0.00793966 10-Formyltetrahydrofolate + 0.00793966 K+ + 0.00793966 Riboflavin + 0.00990419 dGTP + 0.00793966 Mg + 0.00793966 Spermidine + 0.270429 L-Isoleucine + 0.00793966 5-Methyltetrahydrofolate + 0.00990419 dCTP + 0.0169728 TTP + 0.00793966 Siroheme + 0.00180606 Bactoprenyl diphosphate + 0.00793966 Fe2+ + 0.00793966 fe3 + 0.00180606 tcam + 0.00793966 ACP + 0.00793966 2-Demethylmenaquinone 8 + 0.00793966 Menaquinone 8 + 0.00858713 phosphatidylethanolamine dioctadecanoyl + 0.00858713 Phosphatidylglycerol dioctadecanoyl + 0.00793966 Ubiquinone-8 + 0.00180606 Peptidoglycan polymer (n subunits) + 0.00180606 glycerol teichoic acid (n=45), linked, unsubstituted + 0.00180606 glycerol teichoic acid (n=45), linked, D-ala substituted + 0.00180606 glycerol teichoic acid (n=45), linked, glucose substituted + 0.00858713 Diisoheptadecanoylphosphatidylethanolamine + 0.00858713 Dianteisoheptadecanoylphosphatidylethanolamine + 0.00858713 Diisoheptadecanoylphosphatidylglycerol + 0.00858713 Dianteisoheptadecanoylphosphatidylglycerol + 0.00180606 Stearoyllipoteichoic acid (n=24), linked, unsubstituted + 0.00180606 Isoheptadecanoyllipoteichoic acid (n=24), linked, unsubstituted + 0.00180606 Anteisoheptadecanoyllipoteichoic acid (n=24), linked, unsubstituted + 0.00180606 Stearoyllipoteichoic acid (n=24), linked, glucose substituted + 0.00180606 Isoheptadecanoyllipoteichoic acid (n=24), linked, glucose substituted + 0.00180606 Anteisoheptadecanoyllipoteichoic acid (n=24), linked, glucose substituted + 0.00180606 Stearoyllipoteichoic acid (n=24), linked, N-acetyl-D-glucosamine + 0.00180606 Isoheptadecanoyllipoteichoic acid (n=24), linked, N-acetyl-D-glucosamine + 0.00180606 Anteisoheptadecanoyllipoteichoic acid (n=24), linked, N-acetyl-D-glucosamine + 0.00180606 Stearoyllipoteichoic acid (n=24), linked, D-alanine substituted + 0.00180606 Isoheptadecanoyllipoteichoic acid (n=24), linked, D-alanine substituted + 0.00180606 Anteisoheptadecanoyllipoteichoic acid (n=24), linked, D-alanine substituted + 0.00858713 Stearoylcardiolipin (B. subtilis) + 0.00858713 Isoheptadecanoylcardiolipin (B. subtilis) + 0.00858713 Anteisoheptadecanoylcardiolipin (B. subtilis) + Protein biosynthesis + DNA replication + RNA transcription -> 45.354 H2O + 41.257 ADP + 41.2491 Phosphate + 0.1849 PPi + 0.00793966 Dimethylbenzimidazole + 0.00793966 Cobinamide + Biomass + 0.00793966 apo-ACP + 0.00722423 Peptidoglycan polymer (n-1 subunits) in the cytosol. GramPositiveBiomass auto biomass, no gene assigned.
- Undecaprenyl-diphospho-N-acetylmuramoyl--N-acetylglucosamine-L-ala-D-glu-meso-2-6-diaminopimeloyl-D-ala-D-ala + Peptidoglycan polymer (n-1 subunits) <-> Bactoprenyl diphosphate + Peptidoglycan polymer (n subunits) in the cytosol. Peptidoglycan subunit synthesis, encoded by 2042032_._3_._peg_._1668 or 2042032_._3_._peg_._2046.
- Prenol-45n teichoic acid-alanine substituted + Peptidoglycan polymer (n-1 subunits) -> H+ + Undecaprenylphosphate + glycerol teichoic acid (n=45), linked, D-ala substituted in the cytosol. Teichoic acid (D-alanine substituted) export (EC 3.6.3.40), no gene assigned.
- Prenol-45n teichoic acid-glucose substituted + Peptidoglycan polymer (n-1 subunits) -> H+ + Undecaprenylphosphate + glycerol teichoic acid (n=45), linked, glucose substituted in the cytosol. Teichoic acid (glucose substituted) export (EC 3.6.3.40), no gene assigned.
- Prenol-45n teichoic acid + Peptidoglycan polymer (n-1 subunits) -> H+ + Undecaprenylphosphate + glycerol teichoic acid (n=45), linked, unsubstituted in the cytosol. Teichoic acid (unsubstituted) export (EC 3.6.3.40), no gene assigned.
- H2O + ala-L-Thr-L <-> L-Alanine + L-Threonine in the cytosol. methionyl aminopeptidase, encoded by 2042032_._3_._peg_._607 or 2042032_._3_._peg_._1429.
- H2O + Ala-Gln <-> L-Alanine + L-Glutamine in the cytosol. aminopeptidase (EC 3.4.13.18), encoded by 2042032_._3_._peg_._607 or 2042032_._3_._peg_._1429.
- H2O + ala-L-asp-L <-> L-Alanine + L-Aspartate in the cytosol. aminopeptidase (EC 3.4.13.18), encoded by 2042032_._3_._peg_._607 or 2042032_._3_._peg_._1429.
- H2O + Ala-His <-> L-Alanine + L-Histidine in the cytosol. aminopeptidase (EC 3.4.13.18), encoded by 2042032_._3_._peg_._607 or 2042032_._3_._peg_._1429.
- H2O + H+ + met-L-ala-L <-> L-Alanine + L-Methionine in the cytosol. methionyl aminopeptidase, encoded by 2042032_._3_._peg_._607 or 2042032_._3_._peg_._1429.
- H2O + Gly-Met <-> Glycine + L-Methionine in the cytosol. aminopeptidase (EC 3.4.13.18), encoded by 2042032_._3_._peg_._607 or 2042032_._3_._peg_._1429.
- H2O + Gly-Leu <-> Glycine + L-Leucine in the cytosol. Gly-Leu aminopeptidase (EC 3.4.11.2), encoded by 2042032_._3_._peg_._607 or 2042032_._3_._peg_._1429.
- H2O + Glycodeoxycholate <-> Glycine + Deoxycholate in the cytosol. Glycodeoxycholate amidohydrolase (EC 3.5.1.24), encoded by 2042032_._3_._peg_._145.
- H2O + gly-asn-L <-> Glycine + L-Asparagine in the cytosol. methionyl aminopeptidase, encoded by 2042032_._3_._peg_._607 or 2042032_._3_._peg_._1429.
- H2O + Taurodeoxycholate <-> Taurine + Deoxycholate in the cytosol. Taurodeoxycholate amidohydrolase (EC 3.5.1.24), encoded by 2042032_._3_._peg_._145.
- ATP + L-Tyrosine + L-Cysteine + 1-deoxy-D-xylulose5-phosphate -> H2O + CO2 + PPi + AMP + L-Alanine + 2 H+ + 4-Methyl-5--2-phosphoethyl-thiazole + 4-Hydroxy-benzylalcohol in the cytosol. thiazole phosphate synthesis, encoded by 2042032_._3_._peg_._1799.
- H2O + O-Acylcarnitine <-> Carboxylic acid + H+ + Carnitine in the cytosol. O-Acylcarnitine acylhydrolase (EC 3.1.1.28), encoded by 2042032_._3_._peg_._1570 or 2042032_._3_._peg_._572.
- H2O + Amide <-> NH3 + Carboxylic acid in the cytosol. rxn07056 (EC 3.5.1.1, 3.5.1.12, 3.5.1.19), encoded by 2042032_._3_._peg_._336.
- 24 CDPglycerol + Diglucosyl-1,2 diisohexadecanoylglycerol <-> 24 CMP + 24 H+ + Isohexadecanoyllipoteichoic acid (n=24), linked, unsubstituted in the cytosol. isohexadecanoyl-lipoteichoic acid synthesis (n=24), linked, unsubstituted (EC 2.7.8.12), encoded by 2042032_._3_._peg_._141.
- 24 ATP + 24 D-Alanine + Isohexadecanoyllipoteichoic acid (n=24), linked, unsubstituted -> 24 PPi + 24 AMP + 48 H+ + Isohexadecanoyllipoteichoic acid (n=24), linked, D-alanine substituted in the cytosol. isohexadecanoyl-lipoteichoic acid synthesis (n=24), unlinked, D-alanine substituted, encoded by 2042032_._3_._peg_._1899.
- 24 UDP-glucose + Isohexadecanoyllipoteichoic acid (n=24), linked, unsubstituted <-> 24 UDP + Isohexadecanoyllipoteichoic acid (n=24), linked, glucose substituted in the cytosol. isohexadecanoyl-lipoteichoic acid synthesis (n=24), linked, glucose substituted (EC 2.4.1.52), encoded by 2042032_._3_._peg_._137.
- -> DNA replication in the cytosol. DNA replication, encoded by (2042032_._3_._peg_._1990 or 2042032_._3_._peg_._768) and (2042032_._3_._peg_._2078 or 2042032_._3_._peg_._890) and (2042032_._3_._peg_._278 or 2042032_._3_._peg_._782) and 2042032_._3_._peg_._1393 and 2042032_._3_._peg_._1416 and 2042032_._3_._peg_._146 and 2042032_._3_._peg_._1517 and 2042032_._3_._peg_._1525 and 2042032_._3_._peg_._1560 and 2042032_._3_._peg_._1779 and 2042032_._3_._peg_._2065 and 2042032_._3_._peg_._2066 and 2042032_._3_._peg_._629 and 2042032_._3_._peg_._775 and 2042032_._3_._peg_._776 and 2042032_._3_._peg_._882 and 2042032_._3_._peg_._885 and 2042032_._3_._peg_._886 and 2042032_._3_._peg_._889.
- ATP + H+ + ribose-5-phosphate <-> ADP + Ribose 1,5-bisphosphate in the cytosol. ATP:D-ribose-5-phosphate 1-phosphotransferase (EC 2.7.1.18), encoded by 2042032_._3_._peg_._472.
- CTP + 1,2-diisohexadecanoyl-sn-glycerol 3-phosphate <-> PPi + H+ + CDP-1,2-diisohexadecanoylglycerol in the cytosol. isohexadecanoyl-phosphatidate cytidylyltransferase (EC 2.7.7.41), encoded by 2042032_._3_._peg_._318.
- Glycerol-3-phosphate + CDP-1,2-diisohexadecanoylglycerol <-> CMP + Diisohexadecanoylphosphatidylglycerophosphate in the cytosol. isohexadecanoyl-CDPdiacylglycerol:sn-glycerol-3-phosphate 3-phosphatidyltransferase (EC 2.7.8.5), encoded by 2042032_._3_._peg_._562.
- CMP-N-acetylneuraminate + GT1a <-> CMP + H+ + GQ1 in the cytosol. rxn03463 (EC 2.4.99.8), encoded by 2042032_._3_._peg_._1422.
- Neu5Ac + GT1b <-> H2O + GQ1 in the cytosol. Acylneuraminyl hydrolase (EC 3.2.1.18), encoded by 2042032_._3_._peg_._1956 or 2042032_._3_._peg_._344.
- H2O + LACT <-> D-Glucose + Galactose in the cytosol. Lactose galactohydrolase (EC 3.2.1.108, 3.2.1.23), encoded by 2042032_._3_._peg_._1590 or (2042032_._3_._peg_._1593 or 2042032_._3_._peg_._944) or 2042032_._3_._peg_._1589 or (2042032_._3_._peg_._1593 or 2042032_._3_._peg_._944).
- H2O + Maltopentaose <-> D-Glucose + Maltotetraose in the cytosol. Maltodextrin glucosidase (maltopentaose), encoded by 2042032_._3_._peg_._1295.
- H2O + Maltohexaose <-> D-Glucose + Maltopentaose in the cytosol. Maltodextrin glucosidase (maltohexaose), encoded by 2042032_._3_._peg_._1295.
- H2O + Maltotetraose <-> D-Glucose + Amylotriose in the cytosol. Maltodextrin glucosidase (maltotetraose), encoded by 2042032_._3_._peg_._1295.
- D-Glucose <-> D-Fructose in the cytosol. D-glucose aldose-ketose-isomerase (EC 5.3.1.5), encoded by 2042032_._3_._peg_._476.
- ATP + D-Fructose <-> ADP + H+ + D-fructose-6-phosphate in the cytosol. ATP:D-fructose 6-phosphotransferase (EC 2.7.1.1, 2.7.1.4), encoded by 2042032_._3_._peg_._875.
- ITP + D-fructose-6-phosphate <-> H+ + IDP + D-fructose-1,6-bisphosphate in the cytosol. ITP:D-fructose-6-phosphate 1-phosphotransferase (EC 2.7.1.11), encoded by 2042032_._3_._peg_._1929 or 2042032_._3_._peg_._1930.
- UTP + D-fructose-6-phosphate <-> UDP + H+ + D-fructose-1,6-bisphosphate in the cytosol. UTP:D-fructose-6-phosphate 1-phosphotransferase (EC 2.7.1.11), encoded by 2042032_._3_._peg_._1929 or 2042032_._3_._peg_._1930.
- ADP + D-fructose-6-phosphate <-> AMP + 2 H+ + D-fructose-1,6-bisphosphate in the cytosol. ADP:D-fructose-6-phosphate 1-phosphotransferase (EC 2.7.1.146), encoded by 2042032_._3_._peg_._436.
- CTP + D-fructose-6-phosphate <-> H+ + CDP + D-fructose-1,6-bisphosphate in the cytosol. CTP:D-fructose-6-phosphate 1-phosphotransferase (EC 2.7.1.11), encoded by 2042032_._3_._peg_._1929 or 2042032_._3_._peg_._1930.
- NAD + D-mannitol-1-phosphate <-> NADH + H+ + D-fructose-6-phosphate in the cytosol. D-Mannitol-1-phosphate:NAD+ 5-oxidoreductase (EC 1.1.1.17), encoded by 2042032_._3_._peg_._214 or 2042032_._3_._peg_._214.
- D-mannose-6-phosphate <-> D-fructose-6-phosphate in the cytosol. D-mannose-6-phosphate aldose-ketose-isomerase (EC 5.3.1.8), encoded by 2042032_._3_._peg_._482.
- D-glucose-6-phosphate <-> D-fructose-6-phosphate in the cytosol. D-glucose-6-phosphate aldose-ketose-isomerase (EC 5.3.1.9), encoded by 2042032_._3_._peg_._476.
- H2O + Maltoheptaose <-> D-Glucose + Maltohexaose in the cytosol. Maltodextrin glucosidase (maltoheptaose), encoded by 2042032_._3_._peg_._1295.
- H2O + alpha-Methyl-D-glucoside <-> D-Glucose + Methanol in the cytosol. beta-glucosidase (methyl-alpha-D-glucoside) (EC 3.2.1.21), encoded by 2042032_._3_._peg_._1956 or 2042032_._3_._peg_._344.
- H2O + beta-Methylglucoside <-> D-Glucose + Methanol in the cytosol. beta-glucosidase (EC 3.2.1.21), encoded by 2042032_._3_._peg_._1956 or 2042032_._3_._peg_._344.
- H2O + GA1 <-> Galactose + GA2 in the cytosol. Gal-beta1->3GalNAc-beta1->4Gal-beta1->4Glc-beta1->1'Cer galactohydrolase (EC 3.2.1.23), encoded by 2042032_._3_._peg_._1593 or 2042032_._3_._peg_._944.
- H2O + GM2 <-> Neu5Ac + GA2 in the cytosol. rxn06752 (EC 3.2.1.18), encoded by 2042032_._3_._peg_._1956 or 2042032_._3_._peg_._344.
- Neu5Ac + LacCer <-> H2O + GM3 in the cytosol. rxn06394 (EC 3.2.1.18), encoded by 2042032_._3_._peg_._1956 or 2042032_._3_._peg_._344.
- H2O + GT1b <-> Neu5Ac + GD1b in the cytosol. rxn03467 (EC 3.2.1.18), encoded by 2042032_._3_._peg_._1956 or 2042032_._3_._peg_._344.
- Neu5Ac + GM1 <-> H2O + GD1a in the cytosol. rxn06760 (EC 3.2.1.18), encoded by 2042032_._3_._peg_._1956 or 2042032_._3_._peg_._344.
- CMP-N-acetylneuraminate + GD1a <-> CMP + H+ + GT1b in the cytosol. rxn03185 (EC 2.4.99.8), encoded by 2042032_._3_._peg_._1422.
- CMP-N-acetylneuraminate + GM1 <-> CMP + H+ + GD1b in the cytosol. rxn06759 (EC 2.4.99.8), encoded by 2042032_._3_._peg_._1422.
- ATP + Nucleoside phosphate <-> ADP + NDP in the cytosol. ATP:nucleoside-phosphate phosphotransferase (EC 2.7.4.4), encoded by 2042032_._3_._peg_._1418.
- CTP + 1,2-ditetradec-7-enoyl-sn-glycerol 3-phosphate <-> PPi + H+ + CDP-1,2-ditetradec-7-enoylglycerol in the cytosol. CDP-diacylglycerol synthetase (n-C14:1) (EC 2.7.7.41), encoded by 2042032_._3_._peg_._318.
- Glycerol-3-phosphate + CDP-1,2-ditetradec-7-enoylglycerol <-> CMP + Phosphatidylglycerophosphate ditetradec-7-enoyl in the cytosol. Phosphatidylglycerol synthase (n-C14:1) (EC 2.7.8.5), encoded by 2042032_._3_._peg_._562.
- H2O + Glycerophosphoglycerol <-> H+ + Glycerol-3-phosphate + Glycerol in the cytosol. Glycerophosphodiester phosphodiesterase (Glycerophosphoglycerol) (EC 3.1.4.46), encoded by 2042032_._3_._peg_._241 or 2042032_._3_._peg_._368 or 2042032_._3_._peg_._717.
- Glycerol-3-phosphate + CDP-1,2-diisopentadecanoylglycerol <-> CMP + Diisopentadecanoylphosphatidylglycerophosphate in the cytosol. isopentadecanoyl-CDPdiacylglycerol:sn-glycerol-3-phosphate 3-phosphatidyltransferase (EC 2.7.8.5), encoded by 2042032_._3_._peg_._562.
- Glycerol-3-phosphate + CDP-1,2-dianteisopentadecanoylglycerol <-> CMP + Dianteisopentadecanoylphosphatidylglycerophosphate in the cytosol. anteisopentadecanoyl-CDPdiacylglycerol:sn-glycerol-3-phosphate 3-phosphatidyltransferase (EC 2.7.8.5), encoded by 2042032_._3_._peg_._562.
- Glycerol-3-phosphate + CDP-1,2-dihexadecanoylglycerol <-> CMP + Phosphatidylglycerophosphate dihexadecanoyl in the cytosol. Phosphatidylglycerol synthase (n-C16:0) (EC 2.7.8.5), encoded by 2042032_._3_._peg_._562.
- Glycerol-3-phosphate + CDP-1,2-dioctadec-11-enoylglycerol <-> CMP + Phosphatidylglycerophosphate dioctadec-11-enoyl in the cytosol. Phosphatidylglycerol synthase (n-C18:1) (EC 2.7.8.5), encoded by 2042032_._3_._peg_._562.
- Glycerol-3-phosphate + CDP-1,2-dioctadecanoylglycerol <-> CMP + Phosphatidylglycerophosphate dioctadecanoyl in the cytosol. Phosphatidylglycerol synthase (n-C18:0) (EC 2.7.8.5), encoded by 2042032_._3_._peg_._562.
- Glycerol-3-phosphate + CDP-1,2-dianteisoheptadecanoylglycerol <-> CMP + Dianteisoheptadecanoylphosphatidylglycerophosphate in the cytosol. anteisoheptadecanoyl-CDPdiacylglycerol:sn-glycerol-3-phosphate 3-phosphatidyltransferase (EC 2.7.8.5), encoded by 2042032_._3_._peg_._562.
- H2O + Dianteisoheptadecanoylphosphatidylglycerophosphate -> Phosphate + H+ + Dianteisoheptadecanoylphosphatidylglycerol in the cytosol. anteisoheptadecanoyl-Phosphatidylglycerophosphate phosphohydrolase (EC 3.1.3.27), no gene assigned.
- 2 Dianteisoheptadecanoylphosphatidylglycerol -> Glycerol + Anteisoheptadecanoylcardiolipin (B. subtilis) in the cytosol. anteisoheptadecanoyl-cardiolipin synthase, no gene assigned.
- Glycerol-3-phosphate + CDP-1,2-ditetradecanoylglycerol <-> CMP + Phosphatidylglycerophosphate ditetradecanoyl in the cytosol. Phosphatidylglycerol synthase (n-C14:0) (EC 2.7.8.5), encoded by 2042032_._3_._peg_._562.
- Glycerol-3-phosphate + CDP-1,2-diisoheptadecanoylglycerol <-> CMP + Diisoheptadecanoylphosphatidylglycerophosphate in the cytosol. isoheptadecanoyl-CDPdiacylglycerol:sn-glycerol-3-phosphate 3-phosphatidyltransferase (EC 2.7.8.5), encoded by 2042032_._3_._peg_._562.
- H2O + Diisoheptadecanoylphosphatidylglycerophosphate -> Phosphate + H+ + Diisoheptadecanoylphosphatidylglycerol in the cytosol. isoheptadecanoyl-Phosphatidylglycerophosphate phosphohydrolase (EC 3.1.3.27), no gene assigned.
- 2 Diisoheptadecanoylphosphatidylglycerol -> Glycerol + Isoheptadecanoylcardiolipin (B. subtilis) in the cytosol. isoheptadecanoyl-cardiolipin synthase, no gene assigned.
- Glycerol-3-phosphate + CDP-1,2-diisotetradecanoylglycerol <-> CMP + Diisotetradecanoylphosphatidylglycerophosphate in the cytosol. isotetradecanoyl-CDPdiacylglycerol:sn-glycerol-3-phosphate 3-phosphatidyltransferase (EC 2.7.8.5), encoded by 2042032_._3_._peg_._562.
- Glycerol-3-phosphate + CDP-1,2-didodecanoylglycerol <-> CMP + Phosphatidylglycerophosphate didodecanoyl in the cytosol. Phosphatidylglycerol synthase (n-C12:0) (EC 2.7.8.5), encoded by 2042032_._3_._peg_._562.
- Glycerol-3-phosphate + CDP-1,2-dihexadec-9-enoylglycerol <-> CMP + Phosphatidylglycerophosphate dihexadec-9-enoyl in the cytosol. Phosphatidylglycerol synthase (n-C16:1) (EC 2.7.8.5), encoded by 2042032_._3_._peg_._562.
- 2 H+ + Glycerol-3-phosphate + ocdca -> H2O + 2-octadecanoyl-sn-glycerol 3-phosphate in the cytosol. Lysophospholipase L2 (2-acylglycerophosphotidate, n-C18:0) (EC 3.1.1.5), no gene assigned.
- H+ + ocdca + 2-octadecanoyl-sn-glycerol 3-phosphate -> H2O + 1,2-dioctadecanoyl-sn-glycerol 3-phosphate in the cytosol. Phospholipase A1 (phosphatidate, n-C18:0) (periplasm) (EC 3.1.1.32), no gene assigned.
- CTP + 1,2-dioctadecanoyl-sn-glycerol 3-phosphate <-> PPi + H+ + CDP-1,2-dioctadecanoylglycerol in the cytosol. CDP-diacylglycerol synthetase (n-C18:0) (EC 2.7.7.41), encoded by 2042032_._3_._peg_._318.
- ADP + 1,2-dioctadecanoyl-sn-glycerol 3-phosphate -> ATP + 1,2-Diacyl-sn-glycerol dioctadecanoyl in the cytosol. diacylglycerol kinase (n-C18:0) (EC 2.7.1.107), no gene assigned.
- UDP-glucose + 1,2-Diacyl-sn-glycerol dioctadecanoyl -> UDP + Monoglucosyl-1,2 distearoylglycerol in the cytosol. stearoyl-UDP-glucosyltransferase (monoglucosyl), no gene assigned.
- UDP-glucose + Monoglucosyl-1,2 distearoylglycerol -> UDP + Diglucosyl-1,2 distearoylglycerol in the cytosol. stearoyl-UDP-glucosyltransferase (diglucosyl), no gene assigned.
- 24 CDPglycerol + Diglucosyl-1,2 distearoylglycerol <-> 24 CMP + 24 H+ + Stearoyllipoteichoic acid (n=24), linked, unsubstituted in the cytosol. stearoyl-lipoteichoic acid synthesis (n=24), linked, unsubstituted (EC 2.7.8.12), encoded by 2042032_._3_._peg_._141.
- 24 UDP-glucose + Stearoyllipoteichoic acid (n=24), linked, unsubstituted <-> 24 UDP + Stearoyllipoteichoic acid (n=24), linked, glucose substituted in the cytosol. stearoyl-lipoteichoic acid synthesis (n=24), linked, glucose substituted (EC 2.4.1.52), encoded by 2042032_._3_._peg_._137.
- 24 ATP + 24 D-Alanine + Stearoyllipoteichoic acid (n=24), linked, unsubstituted -> 24 PPi + 24 AMP + 48 H+ + Stearoyllipoteichoic acid (n=24), linked, D-alanine substituted in the cytosol. stearoyl-lipoteichoic acid synthesis (n=24), unlinked, D-alanine substituted, encoded by 2042032_._3_._peg_._1899.
- 24 UDP-N-acetylglucosamine + Stearoyllipoteichoic acid (n=24), linked, unsubstituted -> 24 UDP + Stearoyllipoteichoic acid (n=24), linked, N-acetyl-D-glucosamine in the cytosol. stearoyl-lipoteichoic acid synthesis (n=24), linked, N-acetylglucosamine substituted (EC 2.7.8.-), no gene assigned.
- Glycerol-3-phosphate + fa12coa -> CoA + 1-anteisoheptadecanoyl-sn-glycerol 3-phosphate in the cytosol. anteisoheptadecanoyl-glycerol-3-phosphate O-acyltransferase (EC 2.3.1.15), no gene assigned.
- fa12coa + 1-anteisoheptadecanoyl-sn-glycerol 3-phosphate -> CoA + H+ + 1,2-dianteisoheptadecanoyl-sn-glycerol 3-phosphate in the cytosol. anteisoheptadecanoyl-1-acylglycerol-3-phosphate O-acyltransferase (EC 2.3.1.51), no gene assigned.
- CTP + 1,2-dianteisoheptadecanoyl-sn-glycerol 3-phosphate <-> PPi + H+ + CDP-1,2-dianteisoheptadecanoylglycerol in the cytosol. anteisoheptadecanoyl-phosphatidate cytidylyltransferase (EC 2.7.7.41), encoded by 2042032_._3_._peg_._318.
- L-Serine + CDP-1,2-dianteisoheptadecanoylglycerol -> CMP + 2 H+ + Dianteisoheptadecanoylphosphatidylserine in the cytosol. anteisoheptadecanoyl-CDPdiacylglycerol-serine O-phosphatidyltransferase (EC 2.7.8.8), no gene assigned.
- 2 H+ + Dianteisoheptadecanoylphosphatidylserine -> CO2 + Dianteisoheptadecanoylphosphatidylethanolamine in the cytosol. anteisoheptadecanoyl-phosphatidylserine decarboxylase (EC 4.1.1.65), no gene assigned.
- ADP + 1,2-dianteisoheptadecanoyl-sn-glycerol 3-phosphate -> ATP + 1,2-Dianteisoheptadecanoyl-sn-glycerol in the cytosol. anteisoheptadecanoyl-Diacylglycerol kinase (EC 2.7.1.107), no gene assigned.
- UDP-glucose + 1,2-Dianteisoheptadecanoyl-sn-glycerol -> UDP + Monoglucosyl-1,2 dianteisoheptadecanoylglycerol in the cytosol. anteisoheptadecanoyl-UDP-glucosyltransferase (monoglucosyl), no gene assigned.
- UDP-glucose + Monoglucosyl-1,2 dianteisoheptadecanoylglycerol -> UDP + Diglucosyl-1,2 dianteisoheptadecanoylglycerol in the cytosol. anteisoheptadecanoyl-UDP-glucosyltransferase (diglucosyl), no gene assigned.
- 24 CDPglycerol + Diglucosyl-1,2 dianteisoheptadecanoylglycerol <-> 24 CMP + 24 H+ + Anteisoheptadecanoyllipoteichoic acid (n=24), linked, unsubstituted in the cytosol. anteisoheptadecanoyl-lipoteichoic acid synthesis (n=24), linked, unsubstituted (EC 2.7.8.12), encoded by 2042032_._3_._peg_._141.
- 24 UDP-glucose + Anteisoheptadecanoyllipoteichoic acid (n=24), linked, unsubstituted <-> 24 UDP + Anteisoheptadecanoyllipoteichoic acid (n=24), linked, glucose substituted in the cytosol. anteisoheptadecanoyl-lipoteichoic acid synthesis (n=24), linked, glucose substituted (EC 2.4.1.52), encoded by 2042032_._3_._peg_._137.
- 24 ATP + 24 D-Alanine + Anteisoheptadecanoyllipoteichoic acid (n=24), linked, unsubstituted -> 24 PPi + 24 AMP + 48 H+ + Anteisoheptadecanoyllipoteichoic acid (n=24), linked, D-alanine substituted in the cytosol. anteisoheptadecanoyl-lipoteichoic acid synthesis (n=24), unlinked, D-alanine substituted, encoded by 2042032_._3_._peg_._1899.
- 24 UDP-N-acetylglucosamine + Anteisoheptadecanoyllipoteichoic acid (n=24), linked, unsubstituted -> 24 UDP + Anteisoheptadecanoyllipoteichoic acid (n=24), linked, N-acetyl-D-glucosamine in the cytosol. anteisoheptadecanoyl-lipoteichoic acid synthesis (n=24), linked, N-acetylglucosamine substituted (EC 2.7.8.-), no gene assigned.
- Glycerol-3-phosphate + fa11coa -> CoA + 1-isoheptadecanoyl-sn-glycerol 3-phosphate in the cytosol. isoheptadecanoyl-glycerol-3-phosphate O-acyltransferase (EC 2.3.1.15), no gene assigned.
- fa11coa + 1-isoheptadecanoyl-sn-glycerol 3-phosphate -> CoA + H+ + 1,2-diisoheptadecanoyl-sn-glycerol 3-phosphate in the cytosol. isoheptadecanoyl-1-acylglycerol-3-phosphate O-acyltransferase (EC 2.3.1.51), no gene assigned.
- CTP + 1,2-diisoheptadecanoyl-sn-glycerol 3-phosphate <-> PPi + H+ + CDP-1,2-diisoheptadecanoylglycerol in the cytosol. isoheptadecanoyl-phosphatidate cytidylyltransferase (EC 2.7.7.41), encoded by 2042032_._3_._peg_._318.
- L-Serine + CDP-1,2-diisoheptadecanoylglycerol -> CMP + 2 H+ + Diisoheptadecanoylphosphatidylserine in the cytosol. isoheptadecanoyl-CDPdiacylglycerol-serine O-phosphatidyltransferase (EC 2.7.8.8), no gene assigned.
- 2 H+ + Diisoheptadecanoylphosphatidylserine -> CO2 + Diisoheptadecanoylphosphatidylethanolamine in the cytosol. isoheptadecanoyl-phosphatidylserine decarboxylase (EC 4.1.1.65), no gene assigned.
- ADP + 1,2-diisoheptadecanoyl-sn-glycerol 3-phosphate -> ATP + 1,2-Diisoheptadecanoyl-sn-glycerol in the cytosol. isoheptadecanoyl-Diacylglycerol kinase (EC 2.7.1.107), no gene assigned.
- UDP-glucose + 1,2-Diisoheptadecanoyl-sn-glycerol -> UDP + Monoglucosyl-1,2 diisoheptadecanoylglycerol in the cytosol. isoheptadecanoyl-UDP-glucosyltransferase (monoglucosyl), no gene assigned.
- UDP-glucose + Monoglucosyl-1,2 diisoheptadecanoylglycerol -> UDP + Diglucosyl-1,2 diisoheptadecanoylglycerol in the cytosol. isoheptadecanoyl-UDP-glucosyltransferase (diglucosyl), no gene assigned.
- 24 CDPglycerol + Diglucosyl-1,2 diisoheptadecanoylglycerol <-> 24 CMP + 24 H+ + Isoheptadecanoyllipoteichoic acid (n=24), linked, unsubstituted in the cytosol. isoheptadecanoyl-lipoteichoic acid synthesis (n=24), linked, unsubstituted (EC 2.7.8.12), encoded by 2042032_._3_._peg_._141.
- 24 UDP-glucose + Isoheptadecanoyllipoteichoic acid (n=24), linked, unsubstituted <-> 24 UDP + Isoheptadecanoyllipoteichoic acid (n=24), linked, glucose substituted in the cytosol. isoheptadecanoyl-lipoteichoic acid synthesis (n=24), linked, glucose substituted (EC 2.4.1.52), encoded by 2042032_._3_._peg_._137.
- 24 ATP + 24 D-Alanine + Isoheptadecanoyllipoteichoic acid (n=24), linked, unsubstituted -> 24 PPi + 24 AMP + 48 H+ + Isoheptadecanoyllipoteichoic acid (n=24), linked, D-alanine substituted in the cytosol. isoheptadecanoyl-lipoteichoic acid synthesis (n=24), unlinked, D-alanine substituted, encoded by 2042032_._3_._peg_._1899.
- 24 UDP-N-acetylglucosamine + Isoheptadecanoyllipoteichoic acid (n=24), linked, unsubstituted -> 24 UDP + Isoheptadecanoyllipoteichoic acid (n=24), linked, N-acetyl-D-glucosamine in the cytosol. isoheptadecanoyl-lipoteichoic acid synthesis (n=24), linked, N-acetylglucosamine substituted (EC 2.7.8.-), no gene assigned.
- NADH + H+ + Menaquinone 8 -> NAD + Menaquinol 8 in the cytosol. NADH dehydrogenase (menaquinone-8 & 0 protons) (EC 1.6.5.3), encoded by 2042032_._3_._peg_._1628.
- NADH + H+ + 2-Demethylmenaquinone 8 <-> NAD + 2-Demethylmenaquinol 8 in the cytosol. quinone reductase (EC 1.6.5.2, 1.6.5.3), encoded by 2042032_._3_._peg_._1628.
- NAD + (R)-Mandelate <-> NADH + H+ + Benzoylformate in the cytosol. rxn02687 (EC 1.1.1.379, 1.2.1.-), encoded by 2042032_._3_._peg_._361.
- ATP + Volemulose <-> ADP + Sedoheptulose 1-phosphate in the cytosol. ATP:sedoheptulose 1-phosphotransferase (EC 2.7.1.3), encoded by 2042032_._3_._peg_._824.
- NADH + 2 H+ + Riboflavin <-> NAD + Reduced riboflavin in the cytosol. reduced-riboflavin:NAD+ oxidoreductase (EC 1.5.1.30, 1.5.1.41), encoded by 2042032_._3_._peg_._1425.
- NAD + TTP <-> NADP + H+ + dTDP in the cytosol. NAD kinase (dTTP) (EC 2.7.1.23), encoded by 2042032_._3_._peg_._576.
- H2O + gly-pro-L -> Glycine + L-Proline in the cytosol. methionyl aminopeptidase, encoded by 2042032_._3_._peg_._607 or 2042032_._3_._peg_._1429.
- CTP + 1,2-diisotetradecanoyl-sn-glycerol 3-phosphate <-> PPi + H+ + CDP-1,2-diisotetradecanoylglycerol in the cytosol. isotetradecanoyl-phosphatidate cytidylyltransferase (EC 2.7.7.41), encoded by 2042032_._3_._peg_._318.
- L-Lactate + Ubiquinone-8 -> Pyruvate + Ubiquinol-8 in the cytosol. lactate oxidation (EC 1.1.2.3), encoded by 2042032_._3_._peg_._103 or 2042032_._3_._peg_._1143 or 2042032_._3_._peg_._1156 or 2042032_._3_._peg_._1368.